Cardiolipin Biosynthesis CL(a-15:0/17:0/17:0/i-20:0) (SMP0664939)

Organism: Rattus norvegicus
Category: Metabolite Pathway / Metabolic
Propagated by homology from SMP0224427

Summary
Cardiolipin (CL) is an important component of the inner mitochondrial membrane where it constitutes about 20% of the total lipid composition. It is essential for the optimal function of numerous enzymes that are involved in mitochondrial energy metabolism (Wikipedia). Cardiolipin biosynthesis occurs mainly in the mitochondria, but there also exists an alternative synthesis route for CDP-diacylglycerol that takes place in the endoplasmic reticulum. This second route may supplement this pathway. All membrane-localized enzymes are coloured dark green in the image. First, dihydroxyacetone phosphate (or glycerone phosphate) from glycolysis is used by the cytosolic enzyme glycerol-3-phosphate dehydrogenase [NAD(+)] to synthesize sn-glycerol 3-phosphate. Second, the mitochondrial outer membrane enzyme glycerol-3-phosphate acyltransferase esterifies an acyl-group to the sn-1 position of sn-glycerol 3-phosphate to form 1-acyl-sn-glycerol 3-phosphate (lysophosphatidic acid or LPA). Third, the enzyme 1-acyl-sn-glycerol-3-phosphate acyltransferase converts LPA into phosphatidic acid (PA or 1,2-diacyl-sn-glycerol 3-phosphate) by esterifying an acyl-group to the sn-2 position of the glycerol backbone. PA is then transferred to the inner mitochondrial membrane to continue cardiolipin synthesis. Fourth, magnesium-dependent phosphatidate cytidylyltransferase catalyzes the conversion of PA into CDP-diacylglycerol. Fifth, CDP-diacylglycerol--glycerol-3-phosphate 3-phosphatidyltransferase synthesizes phosphatidylglycerophosphate (PGP). Sixth, phosphatidylglycerophosphatase and protein-tyrosine phosphatase dephosphorylates PGP to form phosphatidylglycerol (PG). Last, cardiolipin synthase catalyzes the synthesis of cardiolipin by transferring a phosphatidyl group from a second CDP-diacylglycerol to PG. It requires a divalent metal cation cofactor.

References
PMID 15057822, PMID 22673903, PMID 15489334, PMID 15632090